# Cardiolipin Biosynthesis CL(14:0/i-14:0/i-14:0/20:0) (SMP0203162, PW204855)

Organism: Homo sapiens
Category: Metabolite Pathway / Metabolic

## Description
Cardiolipin (CL) is an important component of the inner mitochondrial membrane where it constitutes about 20% of the total lipid composition. It is essential for the optimal function of numerous enzymes that are involved in mitochondrial energy metabolism (Wikipedia). Cardiolipin biosynthesis occurs mainly in the mitochondria, but there also exists an alternative synthesis route for CDP-diacylglycerol that takes place in the endoplasmic reticulum. This second route may supplement this pathway. All membrane-localized enzymes are coloured dark green in the image. First, dihydroxyacetone phosphate (or glycerone phosphate) from glycolysis is used by the cytosolic enzyme glycerol-3-phosphate dehydrogenase [NAD(+)] to synthesize sn-glycerol 3-phosphate. Second, the mitochondrial outer membrane enzyme glycerol-3-phosphate acyltransferase esterifies an acyl-group to the sn-1 position of sn-glycerol 3-phosphate to form 1-acyl-sn-glycerol 3-phosphate (lysophosphatidic acid or LPA). Third, the enzyme 1-acyl-sn-glycerol-3-phosphate acyltransferase converts LPA into phosphatidic acid (PA or 1,2-diacyl-sn-glycerol 3-phosphate) by esterifying an acyl-group to the sn-2 position of the glycerol backbone. PA is then transferred to the inner mitochondrial membrane to continue cardiolipin synthesis. Fourth, magnesium-dependent phosphatidate cytidylyltransferase catalyzes the conversion of PA into CDP-diacylglycerol. Fifth, CDP-diacylglycerol--glycerol-3-phosphate 3-phosphatidyltransferase synthesizes phosphatidylglycerophosphate (PGP). Sixth, phosphatidylglycerophosphatase and protein-tyrosine phosphatase dephosphorylates PGP to form phosphatidylglycerol (PG). Last, cardiolipin synthase catalyzes the synthesis of cardiolipin by transferring a phosphatidyl group from a second CDP-diacylglycerol to PG. It requires a divalent metal cation cofactor.

## Proteins
Glycerol-3-phosphate dehydrogenase [NAD(+)], cytoplasmic (GPD1, P21695); 1-Acyl-sn-glycerol-3-phosphate acyltransferase epsilon (AGPAT5, Q9NUQ2); Phosphatidate cytidylyltransferase 2 (CDS2, O95674); CDP-diacylglycerol--glycerol-3-phosphate 3-phosphatidyltransferase, mitochondrial (PGS1, Q32NB8); Phosphatidylglycerophosphatase and protein-tyrosine phosphatase 1 (PTPMT1, Q8WUK0); Cardiolipin synthase (CRLS1, Q9UJA2); Glycerol-3-phosphate acyltransferase

## Genes in the diagram
GPAM

## Metabolites
Coenzyme A; Cytidine monophosphate; Cytidine triphosphate; Dihydroxyacetone phosphate; Glycerol 3-phosphate; Hydrogen Ion; Isotetradecanoyl-CoA; LysoPA(14:0/0:0); NAD; NADH; PG(16:0/16:0); Phosphate; Pyrophosphate; Tetradecanoyl-CoA ; Water

## Reactions among these elements
1. Dihydroxyacetone phosphate + NADH => Glycerol 3-phosphate + NAD; catalysed by Glycerol-3-phosphate dehydrogenase [NAD(+)], cytoplasmic (GPD1)
2. Tetradecanoyl-CoA  + Glycerol 3-phosphate => Coenzyme A + LysoPA(14:0/0:0); catalysed by Glycerol-3-phosphate acyltransferase (GPAM), glycerol-3-phosphate acyltransferase

## References
PMID 16678169, PMID 21173190, PMID 22409430, PMID 16460752, PMID 24549054, PMID 7772607, PMID 14702039, PMID 17974005